PJ (cumbof/muODE): PWY-8328
Organism: an organism or community that the file does not name
3 reactions and 1 gene.

1. Acetate:CoA ligase (AMP-forming) (rxn00175_c0), EC 6.2.1.1
   ATP + CoA + Acetate => PPi + H+ + AMP + Acetyl-CoA  (cytosol)
   Genes: CP102285_1_23
   KEGG R00235; MetaNetX MNXR95413

2. ATP:acetate adenylyltransferase (rxn00226_c0), EC 6.2.1.1
   ATP + Acetate => PPi + Acetyl adenylate  (cytosol)
   Genes: CP102285_1_23
   KEGG R00316; MetaNetX MNXR105307

3. acetyl adenylate:CoA acetyltransferase (rxn00176_c0), EC 6.2.1.1
   CoA + Acetyl adenylate => H+ + AMP + Acetyl-CoA  (cytosol)
   Genes: CP102285_1_23
   KEGG R00236; MetaNetX MNXR105304